Nucleotide interconversion in Helicobacter pylori UM299
Subsystem of AGORA2 Helicobacter pylori UM299, a genome-scale metabolic model of Helicobacter pylori UM299, version 2.01. It holds 54 reactions and 30 genes.
Reactions are grouped by the subsystem they have in other AGORA2 strains.

- 2,3-cyclic UMP(1-) + H2O => 3-UMP(2-) + H+ in the cytoplasm. 2,3-Cyclic UMP 3-nucleotidohydrolase (EC 3.1.4.16), encoded by WP_015645535.1 or K749_RS02240.
- 2,3-Cyclic CMP + H2O => 3-cmp + H+ in the cytoplasm. 2,3-Cyclic CMP 3-nucleotidohydrolase (EC 3.1.4.16), encoded by K749_RS02240 or WP_015645535.1.
- 2,3-Cyclic AMP + H2O => 3-AMP(2-) + H+ in the cytoplasm. 2,3-Cyclic AMP 3-nucleotidohydrolase (EC 3.1.4.16), encoded by K749_RS02240 or WP_015645535.1.
- 2,3-Cyclic GMP + H2O => 3-GMP + H+ in the cytoplasm. 2,3-Cyclic GMP 3-nucleotidohydrolase (EC 3.1.4.16), encoded by K749_RS02240 or WP_015645535.1.
- AMP + ATP <=> 2 ADP in the cytoplasm. Adenylate Kinase (EC 2.7.4.3), encoded by 1321938.4.365_17.peg.
- AMP + triphosphate(5-) <=> ADP + Diphosphate in the cytoplasm. adenylate kinase (Inorganic triphosphate) (EC 2.7.4.3), encoded by K749_RS06850 or WP_015645032.1.
- AMP + GTP <=> ADP + GDP in the cytoplasm. Adentylate Kinase (GTP) (EC 2.7.4.10, 2.7.4.4), encoded by 1321938.4.365_17.peg.
- Adenosine + ATP => ADP + AMP + H+ in the cytoplasm. Adenosine Kinase (EC 2.7.1.20, 2.7.1.74), encoded by K749_RS00235 or WP_015645218.1.
- P(1),P(4)-bis(5-adenosyl) tetraphosphate(4-) + H2O => 2 ADP + 2 H+ in the cytoplasm. Ap4A hydrolase (EC 3.6.1.41), encoded by WP_015644947.1.
- H2O + adenosine 3,5-bismonophosphate(4-) => AMP + phosphate in the cytoplasm. 3, 5-Bisphosphate Nucleotidase (EC 3.1.3.7, 3.1.3.97), no gene assigned.
- ATP + CMP <=> ADP + CDP in the cytoplasm. Cytidylate Kinase (CMP) (EC 2.7.4.14, 2.7.4.25), no gene assigned.
- AMP + CTP <=> ADP + CDP in the cytoplasm. adenylate kinase (CTP), encoded by 1321938.4.365_17.peg.
- ATP + CDP <=> ADP + CTP in the cytoplasm. Nucleoside-Diphosphate Kinase (ATP:CDP) (EC 2.7.4.6), encoded by K749_RS01795 or WP_000813744.1.
- CTP + H2O + H+ => Ammonium + UTP in the cytoplasm. dCTP deaminase (EC 3.5.4.13), encoded by WP_000523097.1 or K749_RS05375.
- ATP + Ammonium + UTP => ADP + CTP + 2 H+ + phosphate in the cytoplasm. CTP Synthase (NH3) (EC 6.3.4.2), encoded by K749_RS01065.
- ATP + UDP <=> ADP + UTP in the cytoplasm. Nucleoside-Diphosphate Kinase (ATP:UDP) (EC 2.7.4.6), encoded by 1321938.4.950_16.peg.
- AMP + UTP <=> ADP + UDP in the cytoplasm. Uridine triphosphate:AMP phosphotransferase (EC 2.7.4.10), encoded by 1321938.4.365_17.peg.
- CDP + Reduced thioredoxin => dCDP + H2O + Oxidized thioredoxin in the cytoplasm. Ribonucleoside-Diphosphate Reductase (CDP) (EC 1.17.4.1), encoded by K749_RS05335 or K749_RS07145.
- AMP + dCTP <=> ADP + dCDP in the cytoplasm. adenylate kinase (dCTP), encoded by 1321938.4.365_17.peg.
- ATP + dCDP <=> ADP + dCTP in the cytoplasm. Nucleoside-Diphosphate Kinase (ATP:dCDP) (EC 2.7.4.6), encoded by K749_RS01795 or WP_000813744.1.
- dCTP + H2O + H+ => dUTP + Ammonium in the cytoplasm. dCTP deaminase (EC 3.5.4.13), encoded by K749_RS05375 or WP_000523097.1.
- AMP + dUTP <=> ADP + dUDP in the cytoplasm. adenylate kinase (dUTP), encoded by 1321938.4.365_17.peg.
- ATP + dUDP <=> ADP + dUTP in the cytoplasm. Nucleoside-Diphosphate Kinase (ATP:dUDP) (EC 2.7.4.6), encoded by K749_RS01795 or WP_000813744.1.
- ATP + dUMP <=> ADP + dUDP in the cytoplasm. ATP:dUMP Phosphotransferase (EC 3.2.1.18), encoded by WP_015645371.1 or K749_RS01190 or WP_015645747.1.
- ATP + dGMP <=> ADP + dGDP in the cytoplasm. Deoxyguanylate Kinase (dGMP:ATP) (EC 2.7.4.12, 2.7.4.13, 2.7.4.8), encoded by K749_RS01190 or WP_015645371.1 or K749_RS01190 or WP_015645371.1.
- AMP + dGTP <=> ADP + dGDP in the cytoplasm. adenylate kinase (dGTP), encoded by 1321938.4.365_17.peg.
- ATP + dGDP <=> ADP + dGTP in the cytoplasm. Nucleoside-Diphosphate Kinase (ATP:dGDP) (EC 2.7.4.6), encoded by K749_RS01795 or WP_000813744.1.
- Deoxyuridine + phosphate <=> 2-Deoxy-D-ribose 1-phosphate + uracil in the cytoplasm. Deoxyuridine Phosphorylase (EC 2.4.2.1, 2.4.2.2, 2.4.2.3, 2.4.2.4), encoded by K749_RS04880 or WP_015645927.1 or WP_015645707.1.
- Guanosine 3-diphosphate 5-triphosphate + H2O => H+ + phosphate + Guanosine 3,5-bis(diphosphate) in the cytoplasm. guanosine-5-triphosphate,3-diphosphate diphosphatase (EC 3.6.1.40), encoded by WP_015645402.1.
- H2O + Guanosine 3,5-bis(diphosphate) => GDP + Diphosphate in the cytoplasm. guanosine-3,5-bis(diphosphate) 3-diphosphatase (EC 3.1.7.2), encoded by K749_RS07685.
- ATP + GDP <=> ADP + GTP in the cytoplasm. Nucleoside-Diphosphate Kinase (ATP:GDP) (EC 2.7.4.6), encoded by K749_RS01795 or WP_000813744.1.
- ATP + dIDP <=> ADP + dITP(4-) in the cytoplasm. Nucleoside-Diphosphate Kinase (ATP:DIDP) (EC 2.7.4.6), encoded by WP_000813744.1.
- ATP + IDP(3-) <=> ADP + ITP(3-) in the cytoplasm. Nucleoside-Diphosphate Kinase (ATP:IDP) (EC 2.7.4.6), encoded by K749_RS01795 or WP_000813744.1.
- ATP + Nucleoside phosphate <=> ADP + Nucleoside diphosphate in the cytoplasm. ATP:nucleoside-phosphate phosphotransferase, encoded by WP_015645371.1 or K749_RS01190.
- Adenosine + phosphate <=> Adenine + alpha-D-Ribose 1-phosphate in the cytoplasm. Purine-Nucleoside Phosphorylase (Adenosine) (EC 2.4.2.1), encoded by K749_RS04880 or WP_015645707.1 or WP_015645927.1.
- phosphate + xanthosine <=> alpha-D-Ribose 1-phosphate + Xanthine in the cytoplasm. Purine-Nucleoside Phosphorylase (Xanthosine) (EC 2.4.2.-, 2.4.2.1), encoded by K749_RS04880 or WP_015645707.1 or WP_015645927.1.
- ADP + Reduced thioredoxin => dADP + H2O + Oxidized thioredoxin in the cytoplasm. Ribonucleoside-Diphosphate Reductase (ADP) (EC 1.17.4.1), encoded by K749_RS05335 or K749_RS07145.
- AMP + dATP <=> ADP + dADP in the cytoplasm. adenylate kinase (dATP), encoded by 1321938.4.365_17.peg.
- dATP + GMP <=> dADP + GDP in the cytoplasm. guanylate kinase (GMPdATP) (EC 2.7.4.8), encoded by WP_015645371.1 or K749_RS01190.
- ATP + dADP <=> ADP + dATP in the cytoplasm. Nucleoside-Diphosphate Kinase (ATP:dADP) (EC 2.7.4.6), encoded by K749_RS01795 or WP_000813744.1.
- ATP + dAMP(2-) <=> ADP + dADP in the cytoplasm. ATP:AMP Phosphotransferase Ec:2.7.4.11, encoded by K749_RS06850 or WP_015645032.1.
- GDP + Reduced thioredoxin => dGDP + H2O + Oxidized thioredoxin in the cytoplasm. Ribonucleoside-Diphosphate Reductase (GDP) (EC 1.17.4.1), encoded by K749_RS05335 or K749_RS07145.
- Reduced thioredoxin + UDP => dUDP + H2O + Oxidized thioredoxin in the cytoplasm. Ribonucleoside-Diphosphate Reductase (UDP) (EC 1.17.4.1), encoded by K749_RS05335 or K749_RS07145.
- ATP + H+ + sulfate => 5-adenylyl sulfate(2-) + Diphosphate in the cytoplasm. Sulfate Adenylyltransferase (EC 2.7.7.4), encoded by 1321938.4.596_11.peg.
- dUMP + 5,10-Methylenetetrahydrofolate => 7,8-Dihydrofolate + dTMP in the cytoplasm. Thymidylate Synthase (EC 2.1.1.45), no gene assigned.
- ATP + dTMP => ADP + dTDP in the cytoplasm. DTMP Kinase (EC 2.7.4.12, 2.7.4.13, 2.7.4.9), encoded by K749_RS03555 or WP_015645747.1.
- AMP + dTTP <=> ADP + dTDP in the cytoplasm. adenylate kinase (dTTP), encoded by 1321938.4.365_17.peg.
- ATP + dTDP <=> ADP + dTTP in the cytoplasm. Nucleoside-Diphosphate Kinase (ATP:dTDP) (EC 2.7.4.6), encoded by K749_RS01795 or WP_000813744.1.
- ATP + UMP <=> ADP + UDP in the cytoplasm. UMP Kinase (EC 2.7.4.14, 2.7.4.22, 2.7.4.4), encoded by WP_015645032.1 or K749_RS06850 or WP_015645371.1 or K749_RS01190.
- L-aspartate + GTP + IMP => N6-(1,2-Dicarboxyethyl)-AMP + GDP + 2 H+ + phosphate in the cytoplasm. Adenylosuccinate Synthase (EC 6.3.4.4), encoded by 1321938.4.886.peg.
- ATP + GMP <=> ADP + GDP in the cytoplasm. Guanylate Kinase (GMP:ATP) (EC 2.7.4.8), encoded by K749_RS01190 or WP_015645371.1 or WP_015645371.1 or K749_RS01190.
- GMP + 2 H+ + NADPH => IMP + NADP+ + Ammonium in the cytoplasm. GMP Reductase (EC 1.7.1.7), encoded by 1321938.4.639.peg.
- H2O + IMP + NAD+ => H+ + NADH + Xanthosine 5-phosphate in the cytoplasm. IMP Dehydrogenase (EC 1.1.1.205), encoded by 1321938.4.106_19.peg.
- ATP + L-glutamine + H2O + Xanthosine 5-phosphate => AMP + L-glutamate + GMP + 2 H+ + Diphosphate in the cytoplasm. GMP Synthase (EC 6.3.5.2), encoded by 1321938.4.614_17.peg.